Pathway: Metabolic pathways - Oenococcus oeni (part 1 of 4)
KEGG pathway ooe01100
Organism: Oenococcus oeni (Prokaryotes > Bacteria > Bacilli > Oenococcus)
Genes are placed on KEGG's reference pathway by orthology. The organism may not use every step.
Class: Pathway map

## Fatty acid biosynthesis, elongation (module M00083, complete in this genome)
Step 1: Acetyl-[acyl-carrier protein] + Malonyl-[acyl-carrier protein] <=> Acetoacetyl-[acp]. Acetyl-[acyl-carrier protein] + Malonyl-[acyl-carrier protein] <=> Acetoacetyl-[acp] + CO2 + Acyl-carrier protein (R04355, EC 2.3.1.179). Catalysed by 3-oxoacyl-[acyl-carrier-protein] synthase II: OEOE_1588.
Step 2: Acetoacetyl-[acp] <=> (3R)-3-Hydroxybutanoyl-[acyl-carrier protein]. (3R)-3-Hydroxybutanoyl-[acyl-carrier protein] + NADP+ <=> Acetoacetyl-[acp] + NADPH + H+ (R04533, EC 1.1.1.100). Catalysed by 3-oxoacyl-[acyl-carrier protein] reductase: OEOE_1589.
Step 3: (3R)-3-Hydroxybutanoyl-[acyl-carrier protein] <=> But-2-enoyl-[acyl-carrier protein]. (3R)-3-Hydroxybutanoyl-[acyl-carrier protein] <=> But-2-enoyl-[acyl-carrier protein] + H2O (R04428, EC 4.2.1.59). Catalysed by 3-hydroxyacyl-[acyl-carrier-protein] dehydratase: OEOE_1586, OEOE_1595.
Step 4: But-2-enoyl-[acyl-carrier protein] <=> Butyryl-[acp]. Butyryl-[acp] + NAD+ <=> But-2-enoyl-[acyl-carrier protein] + NADH + H+ (R04429, EC 1.3.1.9). Catalysed by enoyl-[acyl-carrier protein] reductase II: OEOE_1591.
Step 5: Butyryl-[acp] + Malonyl-[acyl-carrier protein] <=> 3-Oxohexanoyl-[acp]. Butyryl-[acp] + Malonyl-[acyl-carrier protein] <=> 3-Oxohexanoyl-[acp] + CO2 + Acyl-carrier protein (R04952, EC 2.3.1.179). Catalysed by 3-oxoacyl-[acyl-carrier-protein] synthase II: OEOE_1588.
Step 6: 3-Oxohexanoyl-[acp] <=> (3R)-3-Hydroxyhexanoyl-[acyl-carrier protein]. (3R)-3-Hydroxyhexanoyl-[acyl-carrier protein] + NADP+ <=> 3-Oxohexanoyl-[acp] + NADPH + H+ (R04953, EC 1.1.1.100). Catalysed by 3-oxoacyl-[acyl-carrier protein] reductase: OEOE_1589.
Step 7: (3R)-3-Hydroxyhexanoyl-[acyl-carrier protein] <=> trans-Hex-2-enoyl-[acp]. (3R)-3-Hydroxyhexanoyl-[acyl-carrier protein] <=> trans-Hex-2-enoyl-[acp] + H2O (R04954, EC 4.2.1.59). Catalysed by 3-hydroxyacyl-[acyl-carrier-protein] dehydratase: OEOE_1586, OEOE_1595.
Step 8: trans-Hex-2-enoyl-[acp] <=> Hexanoyl-[acp]. Hexanoyl-[acp] + NAD+ <=> trans-Hex-2-enoyl-[acp] + NADH + H+ (R04955, EC 1.3.1.9). Catalysed by enoyl-[acyl-carrier protein] reductase II: OEOE_1591.
Step 9: Hexanoyl-[acp] + Malonyl-[acyl-carrier protein] <=> 3-Oxooctanoyl-[acp]. Hexanoyl-[acp] + Malonyl-[acyl-carrier protein] <=> 3-Oxooctanoyl-[acp] + CO2 + Acyl-carrier protein (R04957, EC 2.3.1.179). Catalysed by 3-oxoacyl-[acyl-carrier-protein] synthase II: OEOE_1588.
Step 10: 3-Oxooctanoyl-[acp] <=> (3R)-3-Hydroxyoctanoyl-[acyl-carrier protein]. (3R)-3-Hydroxyoctanoyl-[acyl-carrier protein] + NADP+ <=> 3-Oxooctanoyl-[acp] + NADPH + H+ (R04536, EC 1.1.1.100). Catalysed by 3-oxoacyl-[acyl-carrier protein] reductase: OEOE_1589.
Step 11: (3R)-3-Hydroxyoctanoyl-[acyl-carrier protein] <=> trans-Oct-2-enoyl-[acp]. (3R)-3-Hydroxyoctanoyl-[acyl-carrier protein] <=> trans-Oct-2-enoyl-[acp] + H2O (R04537, EC 4.2.1.59). Catalysed by 3-hydroxyacyl-[acyl-carrier-protein] dehydratase: OEOE_1586, OEOE_1595.
Step 12: trans-Oct-2-enoyl-[acp] <=> Octanoyl-[acp]. Octanoyl-[acp] + NAD+ <=> trans-Oct-2-enoyl-[acp] + NADH + H+ (R04958, EC 1.3.1.9). Catalysed by enoyl-[acyl-carrier protein] reductase II: OEOE_1591.
Step 13: Octanoyl-[acp] + Malonyl-[acyl-carrier protein] <=> 3-Oxodecanoyl-[acp]. Octanoyl-[acp] + Malonyl-[acyl-carrier protein] <=> 3-Oxodecanoyl-[acp] + CO2 + Acyl-carrier protein (R04960, EC 2.3.1.179). Catalysed by 3-oxoacyl-[acyl-carrier-protein] synthase II: OEOE_1588.
Step 14: 3-Oxodecanoyl-[acp] <=> (3R)-3-Hydroxydecanoyl-[acyl-carrier protein]. (3R)-3-Hydroxydecanoyl-[acyl-carrier protein] + NADP+ <=> 3-Oxodecanoyl-[acp] + NADPH (R04534, EC 1.1.1.100). Catalysed by 3-oxoacyl-[acyl-carrier protein] reductase: OEOE_1589.
Step 15: (3R)-3-Hydroxydecanoyl-[acyl-carrier protein] <=> trans-Dec-2-enoyl-[acp]. (3R)-3-Hydroxydecanoyl-[acyl-carrier protein] <=> trans-Dec-2-enoyl-[acp] + H2O (R04535, EC 4.2.1.59). Catalysed by 3-hydroxyacyl-[acyl-carrier-protein] dehydratase: OEOE_1586, OEOE_1595.
Step 16: trans-Dec-2-enoyl-[acp] <=> Decanoyl-[acp]. Decanoyl-[acp] + NAD+ <=> trans-Dec-2-enoyl-[acp] + NADH + H+ (R04961, EC 1.3.1.9). Catalysed by enoyl-[acyl-carrier protein] reductase II: OEOE_1591.
Step 17: Decanoyl-[acp] + Malonyl-[acyl-carrier protein] <=> 3-Oxododecanoyl-[acp]. Decanoyl-[acp] + Malonyl-[acyl-carrier protein] <=> 3-Oxododecanoyl-[acp] + CO2 + Acyl-carrier protein (R04963, EC 2.3.1.179). Catalysed by 3-oxoacyl-[acyl-carrier-protein] synthase II: OEOE_1588.
Step 18: 3-Oxododecanoyl-[acp] <=> (3R)-3-Hydroxydodecanoyl-[acyl-carrier protein]. (3R)-3-Hydroxydodecanoyl-[acyl-carrier protein] + NADP+ <=> 3-Oxododecanoyl-[acp] + NADPH + H+ (R04964, EC 1.1.1.100). Catalysed by 3-oxoacyl-[acyl-carrier protein] reductase: OEOE_1589.
Step 19: (3R)-3-Hydroxydodecanoyl-[acyl-carrier protein] <=> trans-Dodec-2-enoyl-[acp]. (3R)-3-Hydroxydodecanoyl-[acyl-carrier protein] <=> trans-Dodec-2-enoyl-[acp] + H2O (R04965, EC 4.2.1.59). Catalysed by 3-hydroxyacyl-[acyl-carrier-protein] dehydratase: OEOE_1586, OEOE_1595.
Step 20: trans-Dodec-2-enoyl-[acp] <=> Dodecanoyl-[acyl-carrier protein]. Dodecanoyl-[acyl-carrier protein] + NAD+ <=> trans-Dodec-2-enoyl-[acp] + NADH + H+ (R04724, EC 1.3.1.9). Catalysed by enoyl-[acyl-carrier protein] reductase II: OEOE_1591.
Step 21: Dodecanoyl-[acyl-carrier protein] + Malonyl-[acyl-carrier protein] <=> 3-Oxotetradecanoyl-[acp]. Dodecanoyl-[acyl-carrier protein] + Malonyl-[acyl-carrier protein] <=> 3-Oxotetradecanoyl-[acp] + CO2 + Acyl-carrier protein (R04726, EC 2.3.1.179). Catalysed by 3-oxoacyl-[acyl-carrier-protein] synthase II: OEOE_1588.
Step 22: 3-Oxotetradecanoyl-[acp] <=> (3R)-3-Hydroxytetradecanoyl-[acyl-carrier protein]. (3R)-3-Hydroxytetradecanoyl-[acyl-carrier protein] + NADP+ <=> 3-Oxotetradecanoyl-[acp] + NADPH + H+ (R04566, EC 1.1.1.100). Catalysed by 3-oxoacyl-[acyl-carrier protein] reductase: OEOE_1589.
Step 23: (3R)-3-Hydroxytetradecanoyl-[acyl-carrier protein] <=> trans-Tetradec-2-enoyl-[acp]. (3R)-3-Hydroxytetradecanoyl-[acyl-carrier protein] <=> trans-Tetradec-2-enoyl-[acp] + H2O (R04568, EC 4.2.1.59). Catalysed by 3-hydroxyacyl-[acyl-carrier-protein] dehydratase: OEOE_1586, OEOE_1595.
Step 24: trans-Tetradec-2-enoyl-[acp] <=> Tetradecanoyl-[acp]. Tetradecanoyl-[acp] + NAD+ <=> trans-Tetradec-2-enoyl-[acp] + NADH + H+ (R04966, EC 1.3.1.9). Catalysed by enoyl-[acyl-carrier protein] reductase II: OEOE_1591.
Step 25: Tetradecanoyl-[acp] + Malonyl-[acyl-carrier protein] <=> 3-Oxohexadecanoyl-[acp]. Tetradecanoyl-[acp] + Malonyl-[acyl-carrier protein] <=> 3-Oxohexadecanoyl-[acp] + CO2 + Acyl-carrier protein (R04968, EC 2.3.1.179). Catalysed by 3-oxoacyl-[acyl-carrier-protein] synthase II: OEOE_1588.
Step 26: 3-Oxohexadecanoyl-[acp] <=> (3R)-3-Hydroxypalmitoyl-[acyl-carrier protein]. (3R)-3-Hydroxypalmitoyl-[acyl-carrier protein] + NADP+ <=> 3-Oxohexadecanoyl-[acp] + NADPH + H+ (R04543, EC 1.1.1.100). Catalysed by 3-oxoacyl-[acyl-carrier protein] reductase: OEOE_1589.
Step 27: (3R)-3-Hydroxypalmitoyl-[acyl-carrier protein] <=> trans-Hexadec-2-enoyl-[acp]. (3R)-3-Hydroxypalmitoyl-[acyl-carrier protein] <=> trans-Hexadec-2-enoyl-[acp] + H2O (R04544, EC 4.2.1.59). Catalysed by 3-hydroxyacyl-[acyl-carrier-protein] dehydratase: OEOE_1586, OEOE_1595.
Step 28: trans-Hexadec-2-enoyl-[acp] <=> Hexadecanoyl-[acp]. Hexadecanoyl-[acp] + NAD+ <=> trans-Hexadec-2-enoyl-[acp] + NADH + H+ (R04969, EC 1.3.1.9). Catalysed by enoyl-[acyl-carrier protein] reductase II: OEOE_1591.

## Glycolysis, core module involving three-carbon compounds (module M00002, complete in this genome)
Step 1: Glycerone phosphate <=> D-Glyceraldehyde 3-phosphate. D-Glyceraldehyde 3-phosphate <=> Glycerone phosphate (R01015, EC 5.3.1.1). Catalysed by triosephosphate isomerase (TIM): OEOE_1652.
Step 2: D-Glyceraldehyde 3-phosphate <=> 3-Phospho-D-glyceroyl phosphate. D-Glyceraldehyde 3-phosphate + Orthophosphate + NAD+ <=> 3-Phospho-D-glyceroyl phosphate + NADH + H+ (R01061, EC 1.2.1.12). Catalysed by glyceraldehyde 3-phosphate dehydrogenase (phosphorylating): OEOE_0404.
Step 3: 3-Phospho-D-glyceroyl phosphate <=> 3-Phospho-D-glycerate. ATP + 3-Phospho-D-glycerate <=> ADP + 3-Phospho-D-glyceroyl phosphate (R01512, EC 2.7.2.3). Catalysed by phosphoglycerate kinase: OEOE_0638.
Step 4: 3-Phospho-D-glycerate <=> 2-Phospho-D-glycerate. 2-Phospho-D-glycerate <=> 3-Phospho-D-glycerate (R01518, EC 5.4.2.11). Catalysed by 2,3-bisphosphoglycerate-dependent phosphoglycerate mutase: OEOE_0088, OEOE_0122, OEOE_0310, OEOE_1754.
Step 5: 2-Phospho-D-glycerate <=> Phosphoenolpyruvate. 2-Phospho-D-glycerate <=> Phosphoenolpyruvate + H2O (R00658, EC 4.2.1.11). Catalysed by enolase 1/2/3: OEOE_1650.
Step 6: Phosphoenolpyruvate <=> Pyruvate. ATP + Pyruvate <=> ADP + Phosphoenolpyruvate (R00200, EC 2.7.1.40). Catalysed by pyruvate kinase: OEOE_1002.

## Pentose phosphate pathway, oxidative phase, glucose-6P => ribulose-5P (module M00006, complete in this genome)
Step 1: beta-D-Glucose 6-phosphate <=> D-Glucono-1,5-lactone 6-phosphate. beta-D-Glucose 6-phosphate + NADP+ <=> D-Glucono-1,5-lactone 6-phosphate + NADPH + H+ (R02736, EC 1.1.1.363, 1.1.1.49). Catalysed by glucose-6-phosphate 1-dehydrogenase: OEOE_0135. Alternatively: beta-D-Glucose 6-phosphate + NAD+ <=> D-Glucono-1,5-lactone 6-phosphate + NADH + H+ (R10907, EC 1.1.1.363). Catalysed by glucose-6-phosphate 1-dehydrogenase: OEOE_0135.
Step 2: D-Glucono-1,5-lactone 6-phosphate <=> 6-Phospho-D-gluconate. D-Glucono-1,5-lactone 6-phosphate + H2O <=> 6-Phospho-D-gluconate (R02035, EC 3.1.1.31). Catalysed by 6-phosphogluconolactonase: OEOE_1157.
Step 3: 6-Phospho-D-gluconate <=> D-Ribulose 5-phosphate. 6-Phospho-D-gluconate + NADP+ <=> D-Ribulose 5-phosphate + CO2 + NADPH + H+ (R01528, EC 1.1.1.44). Catalysed by 6-phosphogluconate dehydrogenase: OEOE_0892, OEOE_1523. Alternatively: 6-Phospho-D-gluconate + NAD+ <=> D-Ribulose 5-phosphate + CO2 + NADH + H+ (R10221, EC 1.1.1.343). Catalysed by 6-phosphogluconate dehydrogenase: OEOE_0892, OEOE_1523.

## Coenzyme A biosynthesis, pantothenate => CoA (module M00120, complete in this genome)
Step 1: Pantothenate <=> D-4'-Phosphopantothenate. ATP + Pantothenate <=> ADP + D-4'-Phosphopantothenate (R03018, EC 2.7.1.33). Catalysed by type I pantothenate kinase: OEOE_1603.
Step 2: D-4'-Phosphopantothenate <=> (R)-4'-Phosphopantothenoyl-L-cysteine. CTP + D-4'-Phosphopantothenate + L-Cysteine <=> CMP + Diphosphate + (R)-4'-Phosphopantothenoyl-L-cysteine (R04231, EC 6.3.2.5). Catalysed by phosphopantothenoylcysteine decarboxylase / phosphopantothenate---cysteine ligase: OEOE_0935.
Step 3: (R)-4'-Phosphopantothenoyl-L-cysteine <=> Pantetheine 4'-phosphate. (R)-4'-Phosphopantothenoyl-L-cysteine <=> Pantetheine 4'-phosphate + CO2 (R03269, EC 4.1.1.36). Catalysed by phosphopantothenoylcysteine decarboxylase / phosphopantothenate---cysteine ligase: OEOE_0935.
Step 4: Pantetheine 4'-phosphate <=> Dephospho-CoA. ATP + Pantetheine 4'-phosphate <=> Diphosphate + Dephospho-CoA (R03035, EC 2.7.7.3). Catalysed by pantetheine-phosphate adenylyltransferase: OEOE_1259.
Step 5: Dephospho-CoA <=> CoA. ATP + Dephospho-CoA <=> ADP + CoA (R00130, EC 2.7.1.24). Catalysed by dephospho-CoA kinase: OEOE_0676.

## C1-unit interconversion, prokaryotes (module M00140, complete in this genome)
Step 1: Tetrahydrofolate <=> 5,10-Methylenetetrahydrofolate. 5,10-Methylenetetrahydrofolate + Glycine + H2O <=> Tetrahydrofolate + L-Serine (R00945, EC 2.1.2.1). Catalysed by glycine hydroxymethyltransferase: OEOE_0778.
Step 2: 5,10-Methylenetetrahydrofolate <=> 5,10-Methenyltetrahydrofolate. 5,10-Methylenetetrahydrofolate + NADP+ <=> 5,10-Methenyltetrahydrofolate + NADPH (R01220, EC 1.5.1.5). Catalysed by methylenetetrahydrofolate dehydrogenase (NADP+) / methenyltetrahydrofolate cyclohydrolase: OEOE_0943.
Step 3: 5,10-Methenyltetrahydrofolate <=> 10-Formyltetrahydrofolate. 5,10-Methenyltetrahydrofolate + H2O <=> 10-Formyltetrahydrofolate + H+ (R01655, EC 3.5.4.9). Catalysed by methylenetetrahydrofolate dehydrogenase (NADP+) / methenyltetrahydrofolate cyclohydrolase: OEOE_0943.
Step 4: 10-Formyltetrahydrofolate <=> Tetrahydrofolate. Tetrahydrofolate + Formate + ATP <=> ADP + Orthophosphate + 10-Formyltetrahydrofolate (R00943, EC 6.3.4.3). Catalysed by formate--tetrahydrofolate ligase: OEOE_0769.

## Galactose degradation, Leloir pathway, galactose => alpha-D-glucose-1P (module M00632, complete in this genome)
Step 1: D-Galactose <=> alpha-D-Galactose (R10619, EC 5.1.3.3). Catalysed by aldose 1-epimerase: OEOE_0231, OEOE_0301.
Step 2: alpha-D-Galactose <=> alpha-D-Galactose 1-phosphate. ATP + alpha-D-Galactose <=> ADP + alpha-D-Galactose 1-phosphate (R01092, EC 2.7.1.6). Catalysed by galactokinase: OEOE_0304.
Step 3: alpha-D-Galactose 1-phosphate + UDP-glucose <=> UDP-alpha-D-galactose + D-Glucose 1-phosphate. UDP-glucose + alpha-D-Galactose 1-phosphate <=> D-Glucose 1-phosphate + UDP-alpha-D-galactose (R00955, EC 2.7.7.12). Catalysed by UDPglucose--hexose-1-phosphate uridylyltransferase: OEOE_0303.
Step 4: UDP-alpha-D-galactose <=> UDP-glucose. UDP-glucose <=> UDP-alpha-D-galactose (R00291, EC 5.1.3.2). Catalysed by UDP-glucose 4-epimerase: OEOE_1402.

## Fatty acid biosynthesis, initiation (module M00082, complete in this genome)
Step 1: Acetyl-CoA <=> Malonyl-CoA. ATP + Acetyl-CoA + HCO3- <=> ADP + Orthophosphate + Malonyl-CoA (R00742, EC 6.4.1.2). Catalysed by acetyl-CoA carboxylase, biotin carboxylase subunit: OEOE_1585; acetyl-CoA carboxylase carboxyl transferase subunit alpha: OEOE_1583; acetyl-CoA carboxylase carboxyl transferase subunit beta: OEOE_1584; acetyl-CoA carboxylase biotin carboxyl carrier protein: OEOE_1587.
Step 2: Malonyl-CoA <=> Malonyl-[acyl-carrier protein]. Malonyl-CoA + Acyl-carrier protein <=> CoA + Malonyl-[acyl-carrier protein] (R01626, EC 2.3.1.39). Catalysed by [acyl-carrier-protein] S-malonyltransferase: OEOE_1590.
Step 3: From the substrate of step 1: Acetyl-CoA <=> Acetyl-[acyl-carrier protein]. Reaction R01624. No gene is listed for this step.
Step 4: Acetyl-[acyl-carrier protein] + Malonyl-[acyl-carrier protein] <=> Acetoacetyl-[acp]. Reaction R04355 (OEOE_1588), as in step 1 of module M00083.
- Alternative to steps 3-4: Acetyl-CoA + Malonyl-[acyl-carrier protein] <=> Acetoacetyl-[acp]. Acetyl-CoA + Malonyl-[acyl-carrier protein] <=> Acetoacetyl-[acp] + CoA + CO2 (R10707, EC 2.3.1.180). Catalysed by 3-oxoacyl-[acyl-carrier-protein] synthase III: OEOE_1593.

## dTDP-L-Rha biosynthesis, Glc-1P => dTDP-L-Rha (module M00793, complete in this genome)
Step 1: D-Glucose 1-phosphate <=> dTDP-glucose. dTTP + D-Glucose 1-phosphate <=> Diphosphate + dTDP-glucose (R02328, EC 2.7.7.24). Catalysed by glucose-1-phosphate thymidylyltransferase: OEOE_1449.
Step 2: dTDP-glucose <=> dTDP-4-oxo-6-deoxy-D-glucose. dTDP-glucose <=> dTDP-4-oxo-6-deoxy-D-glucose + H2O (R06513, EC 4.2.1.46). Catalysed by dTDP-glucose 4,6-dehydratase: OEOE_1447.
Step 3: dTDP-4-oxo-6-deoxy-D-glucose <=> dTDP-4-dehydro-beta-L-rhamnose (R06514, EC 5.1.3.13). Catalysed by dTDP-4-dehydrorhamnose 3,5-epimerase: OEOE_1448.
Step 4: dTDP-4-dehydro-beta-L-rhamnose <=> dTDP-L-rhamnose. dTDP-L-rhamnose + NADP+ <=> dTDP-4-dehydro-beta-L-rhamnose + NADPH + H+ (R02777, EC 1.1.1.133). Catalysed by dTDP-4-dehydrorhamnose reductase: OEOE_1445.

## C10-C20 isoprenoid biosynthesis, bacteria (module M00364, complete in this genome)
Step 1: Dimethylallyl diphosphate + Isopentenyl diphosphate <=> Geranyl diphosphate. Dimethylallyl diphosphate + Isopentenyl diphosphate <=> Diphosphate + Geranyl diphosphate (R01658, EC 2.5.1.1). Catalysed by geranylgeranyl diphosphate synthase, type II: OEOE_1235.
Step 2: Geranyl diphosphate + Isopentenyl diphosphate <=> trans,trans-Farnesyl diphosphate. Geranyl diphosphate + Isopentenyl diphosphate <=> Diphosphate + trans,trans-Farnesyl diphosphate (R02003, EC 2.5.1.10). Catalysed by geranylgeranyl diphosphate synthase, type II: OEOE_1235.
Step 3: trans,trans-Farnesyl diphosphate + Isopentenyl diphosphate <=> Geranylgeranyl diphosphate. trans,trans-Farnesyl diphosphate + Isopentenyl diphosphate <=> Diphosphate + Geranylgeranyl diphosphate (R02061, EC 2.5.1.29). Catalysed by geranylgeranyl diphosphate synthase, type II: OEOE_1235.

## Proline biosynthesis, glutamate => proline (module M00015, complete in this genome)
Step 1: L-Glutamate <=> L-Glutamyl 5-phosphate. ATP + L-Glutamate <=> ADP + L-Glutamyl 5-phosphate (R00239, EC 2.7.2.11). Catalysed by glutamate 5-kinase: OEOE_0947.
Step 2: L-Glutamyl 5-phosphate <=> L-Glutamate 5-semialdehyde. L-Glutamate 5-semialdehyde + Orthophosphate + NADP+ <=> L-Glutamyl 5-phosphate + NADPH + H+ (R03313, EC 1.2.1.41). Catalysed by glutamate-5-semialdehyde dehydrogenase: OEOE_0948.
Step 3: L-Glutamate 5-semialdehyde <=> (S)-1-Pyrroline-5-carboxylate. L-Glutamate 5-semialdehyde <=> (S)-1-Pyrroline-5-carboxylate + H2O (R03314). Non-enzymatic.
Step 4: (S)-1-Pyrroline-5-carboxylate <=> L-Proline. L-Proline + NADP+ <=> (S)-1-Pyrroline-5-carboxylate + NADPH + H+ (R01251, EC 1.5.1.2). Catalysed by pyrroline-5-carboxylate reductase: OEOE_0946.

## UDP-Glc biosynthesis, Glc => UDP-Glc (module M00549, complete in this genome)
Step 1: alpha-D-Glucose <=> alpha-D-Glucose 6-phosphate. ATP + alpha-D-Glucose <=> ADP + alpha-D-Glucose 6-phosphate (R01786, EC 2.7.1.2). Catalysed by glucokinase: OEOE_0920.
Step 2: alpha-D-Glucose 6-phosphate <=> D-Glucose 1-phosphate. D-Glucose 1-phosphate <=> alpha-D-Glucose 6-phosphate (R00959, EC 5.4.2.2). Catalysed by phosphoglucomutase: OEOE_0367.
Step 3: D-Glucose 1-phosphate <=> UDP-glucose. UTP + D-Glucose 1-phosphate <=> Diphosphate + UDP-glucose (R00289, EC 2.7.7.9). Catalysed by UTP--glucose-1-phosphate uridylyltransferase: OEOE_0565.

## Pentose phosphate pathway, archaea, fructose-6P => ribose-5P (module M00580, complete in this genome)
Step 1: D-Fructose 6-phosphate <=> D-arabino-Hex-3-ulose 6-phosphate. D-arabino-Hex-3-ulose 6-phosphate <=> D-Fructose 6-phosphate (R05339, EC 5.3.1.27). Catalysed by 6-phospho-3-hexuloisomerase: OEOE_0132.
Step 2: D-arabino-Hex-3-ulose 6-phosphate <=> D-Ribulose 5-phosphate. D-Ribulose 5-phosphate + Formaldehyde <=> D-arabino-Hex-3-ulose 6-phosphate (R05338, EC 4.1.2.43). Catalysed by 3-hexulose-6-phosphate synthase: OEOE_0131.
Step 3: D-Ribulose 5-phosphate <=> D-Ribose 5-phosphate. D-Ribose 5-phosphate <=> D-Ribulose 5-phosphate (R01056, EC 5.3.1.6). Catalysed by ribose 5-phosphate isomerase A: OEOE_0159, OEOE_1611.

## Cysteine biosynthesis, serine => cysteine (module M00021, complete in this genome)
Step 1: L-Serine <=> O-Acetyl-L-serine. L-Serine + Acetyl-CoA <=> O-Acetyl-L-serine + CoA (R00586, EC 2.3.1.30). Catalysed by serine O-acetyltransferase: OEOE_0080, OEOE_1757.
Step 2: O-Acetyl-L-serine + Hydrogen sulfide <=> L-Cysteine. O-Acetyl-L-serine + Hydrogen sulfide <=> L-Cysteine + Acetate (R00897, EC 2.5.1.47). Catalysed by cysteine synthase: OEOE_1759.

## Phosphate acetyltransferase-acetate kinase pathway, acetyl-CoA => acetate (module M00579, complete in this genome)
Step 1: Acetyl-CoA <=> Acetyl phosphate. Acetyl-CoA + Orthophosphate <=> CoA + Acetyl phosphate (R00230, EC 2.3.1.8). Catalysed by phosphate acetyltransferase: OEOE_1435.
Step 2: Acetyl phosphate <=> Acetate. ATP + Acetate <=> ADP + Acetyl phosphate (R00315, EC 2.7.2.1). Catalysed by acetate kinase: OEOE_1249.

## Pentose phosphate pathway (Pentose phosphate cycle) (module M00004, partly present)
Step 1: beta-D-Glucose 6-phosphate <=> D-Glucono-1,5-lactone 6-phosphate. Reaction R02736 (OEOE_0135), as in step 1 of module M00006. Alternatively: Reaction R10907 (OEOE_0135), as in step 1 of module M00006.
Step 2: D-Glucono-1,5-lactone 6-phosphate <=> 6-Phospho-D-gluconate. Reaction R02035 (OEOE_1157), as in step 2 of module M00006.
Step 3: 6-Phospho-D-gluconate <=> D-Ribulose 5-phosphate. Reaction R01528 (OEOE_0892, OEOE_1523), as in step 3 of module M00006. Alternatively: Reaction R10221 (OEOE_0892, OEOE_1523), as in step 3 of module M00006.
Step 4: D-Ribulose 5-phosphate <=> D-Xylulose 5-phosphate (R01529, EC 5.1.3.1). Catalysed by ribulose-phosphate 3-epimerase: OEOE_0790.
Step 5: From the product of step 3: D-Ribulose 5-phosphate <=> D-Ribose 5-phosphate. Reaction R01056 (OEOE_0159, OEOE_1611), as in step 3 of module M00580.
Step 6: D-Ribose 5-phosphate + D-Xylulose 5-phosphate <=> Sedoheptulose 7-phosphate + D-Glyceraldehyde 3-phosphate. Sedoheptulose 7-phosphate + D-Glyceraldehyde 3-phosphate <=> D-Ribose 5-phosphate + D-Xylulose 5-phosphate (R01641, EC 2.2.1.1). Catalysed by transketolase: OEOE_1480.
Step 7: Sedoheptulose 7-phosphate + D-Glyceraldehyde 3-phosphate <=> D-Erythrose 4-phosphate + D-Fructose 6-phosphate. Reaction R08575. No gene is listed for this step.
Step 8: D-Erythrose 4-phosphate + D-Xylulose 5-phosphate <=> D-Fructose 6-phosphate + D-Glyceraldehyde 3-phosphate. D-Fructose 6-phosphate + D-Glyceraldehyde 3-phosphate <=> D-Erythrose 4-phosphate + D-Xylulose 5-phosphate (R01067, EC 2.2.1.1). Catalysed by transketolase: OEOE_1480.
Step 9: D-Fructose 6-phosphate <=> alpha-D-Glucose 6-phosphate. alpha-D-Glucose 6-phosphate <=> D-Fructose 6-phosphate (R13199, EC 5.3.1.9). Catalysed by glucose-6-phosphate isomerase: OEOE_0636.
Step 10: alpha-D-Glucose 6-phosphate <=> beta-D-Glucose 6-phosphate (R02739, EC 5.3.1.9). Catalysed by glucose-6-phosphate isomerase: OEOE_0636.

## De novo purine biosynthesis, PRPP + glutamine => IMP (module M00048, partly present)
Step 1: 5-Phospho-alpha-D-ribose 1-diphosphate + L-Glutamine <=> 5-Phosphoribosylamine. Reaction R01072. No gene is listed for this step.
Step 2: 5-Phosphoribosylamine <=> 5'-Phosphoribosylglycinamide. Reaction R04144. No gene is listed for this step.
Step 3: 5'-Phosphoribosylglycinamide <=> 5'-Phosphoribosyl-N-formylglycinamide. 10-Formyltetrahydrofolate + 5'-Phosphoribosylglycinamide <=> Tetrahydrofolate + 5'-Phosphoribosyl-N-formylglycinamide (R04325, EC 2.1.2.2). Catalysed by phosphoribosylglycinamide formyltransferase 1: OEOE_1130.
Step 4: 5'-Phosphoribosyl-N-formylglycinamide <=> 2-(Formamido)-N1-(5'-phosphoribosyl)acetamidine. ATP + 5'-Phosphoribosyl-N-formylglycinamide + L-Glutamine + H2O <=> ADP + Orthophosphate + 2-(Formamido)-N1-(5'-phosphoribosyl)acetamidine + L-Glutamate (R04463, EC 6.3.5.3). Catalysed by phosphoribosylformylglycinamidine synthase subunit PurS: OEOE_1135; phosphoribosylformylglycinamidine synthase subunit PurQ / glutaminase: OEOE_1134; phosphoribosylformylglycinamidine synthase subunit PurL: OEOE_1133.
Step 5: 2-(Formamido)-N1-(5'-phosphoribosyl)acetamidine <=> Aminoimidazole ribotide. ATP + 2-(Formamido)-N1-(5'-phosphoribosyl)acetamidine <=> ADP + Orthophosphate + Aminoimidazole ribotide (R04208, EC 6.3.3.1). Catalysed by phosphoribosylformylglycinamidine cyclo-ligase: OEOE_1131.
Step 6: Aminoimidazole ribotide <=> 5-Carboxyamino-1-(5-phospho-D-ribosyl)imidazole. ATP + Aminoimidazole ribotide + HCO3- <=> ADP + Orthophosphate + 5-Carboxyamino-1-(5-phospho-D-ribosyl)imidazole (R07404, EC 6.3.4.18). Catalysed by 5-(carboxyamino)imidazole ribonucleotide synthase: OEOE_1137.
Step 7: 5-Carboxyamino-1-(5-phospho-D-ribosyl)imidazole <=> 1-(5-Phospho-D-ribosyl)-5-amino-4-imidazolecarboxylate (R07405, EC 5.4.99.18). Catalysed by 5-(carboxyamino)imidazole ribonucleotide mutase: OEOE_1138.
Step 8: 1-(5-Phospho-D-ribosyl)-5-amino-4-imidazolecarboxylate <=> 1-(5'-Phosphoribosyl)-5-amino-4-(N-succinocarboxamide)-imidazole. ATP + 1-(5-Phospho-D-ribosyl)-5-amino-4-imidazolecarboxylate + L-Aspartate <=> ADP + Orthophosphate + 1-(5'-Phosphoribosyl)-5-amino-4-(N-succinocarboxamide)-imidazole (R04591, EC 6.3.2.6). Catalysed by phosphoribosylaminoimidazole-succinocarboxamide synthase: OEOE_1136.
Step 9: 1-(5'-Phosphoribosyl)-5-amino-4-(N-succinocarboxamide)-imidazole <=> 1-(5'-Phosphoribosyl)-5-amino-4-imidazolecarboxamide. 1-(5'-Phosphoribosyl)-5-amino-4-(N-succinocarboxamide)-imidazole <=> Fumarate + 1-(5'-Phosphoribosyl)-5-amino-4-imidazolecarboxamide (R04559, EC 4.3.2.2). Catalysed by adenylosuccinate lyase: OEOE_1125.
Step 10: 1-(5'-Phosphoribosyl)-5-amino-4-imidazolecarboxamide <=> 1-(5'-Phosphoribosyl)-5-formamido-4-imidazolecarboxamide. 10-Formyltetrahydrofolate + 1-(5'-Phosphoribosyl)-5-amino-4-imidazolecarboxamide <=> Tetrahydrofolate + 1-(5'-Phosphoribosyl)-5-formamido-4-imidazolecarboxamide (R04560, EC 2.1.2.3). Catalysed by phosphoribosylaminoimidazolecarboxamide formyltransferase / IMP cyclohydrolase: OEOE_1129.
Step 11: 1-(5'-Phosphoribosyl)-5-formamido-4-imidazolecarboxamide <=> IMP. IMP + H2O <=> 1-(5'-Phosphoribosyl)-5-formamido-4-imidazolecarboxamide (R01127, EC 3.5.4.10). Catalysed by phosphoribosylaminoimidazolecarboxamide formyltransferase / IMP cyclohydrolase: OEOE_1129.

## Lysine biosynthesis, acetyl-DAP pathway, aspartate => lysine (module M00525, partly present)
Step 1: L-Aspartate <=> 4-Phospho-L-aspartate. ATP + L-Aspartate <=> ADP + 4-Phospho-L-aspartate (R00480, EC 2.7.2.4). Catalysed by aspartate kinase: OEOE_1544.
Step 2: 4-Phospho-L-aspartate <=> L-Aspartate 4-semialdehyde. L-Aspartate 4-semialdehyde + Orthophosphate + NADP+ <=> 4-Phospho-L-aspartate + NADPH + H+ (R02291, EC 1.2.1.11). Catalysed by aspartate-semialdehyde dehydrogenase: OEOE_0776.
Step 3: L-Aspartate 4-semialdehyde <=> (2S,4S)-4-Hydroxy-2,3,4,5-tetrahydrodipicolinate. L-Aspartate 4-semialdehyde + Pyruvate <=> (2S,4S)-4-Hydroxy-2,3,4,5-tetrahydrodipicolinate + H2O (R10147, EC 4.3.3.7). Catalysed by 4-hydroxy-tetrahydrodipicolinate synthase: OEOE_0774.
Step 4: (2S,4S)-4-Hydroxy-2,3,4,5-tetrahydrodipicolinate <=> 2,3,4,5-Tetrahydrodipicolinate. 2,3,4,5-Tetrahydrodipicolinate + NAD+ + H2O <=> (2S,4S)-4-Hydroxy-2,3,4,5-tetrahydrodipicolinate + NADH + H+ (R04198, EC 1.17.1.8). Catalysed by 4-hydroxy-tetrahydrodipicolinate reductase: OEOE_0775. Alternatively: 2,3,4,5-Tetrahydrodipicolinate + NADP+ + H2O <=> (2S,4S)-4-Hydroxy-2,3,4,5-tetrahydrodipicolinate + NADPH + H+ (R04199, EC 1.17.1.8). Catalysed by 4-hydroxy-tetrahydrodipicolinate reductase: OEOE_0775.
Step 5: 2,3,4,5-Tetrahydrodipicolinate <=> N-Acetyl-L-2-amino-6-oxopimelate. Reaction R04364. No gene is listed for this step.
Step 6: N-Acetyl-L-2-amino-6-oxopimelate <=> N6-Acetyl-LL-2,6-diaminoheptanedioate. N6-Acetyl-LL-2,6-diaminoheptanedioate + 2-Oxoglutarate <=> N-Acetyl-L-2-amino-6-oxopimelate + L-Glutamate (R04467, EC 2.6.1.-). Catalysed by aminotransferase: OEOE_0333, OEOE_0777, OEOE_0894, OEOE_0895.
Step 7: N6-Acetyl-LL-2,6-diaminoheptanedioate <=> LL-2,6-Diaminoheptanedioate. N6-Acetyl-LL-2,6-diaminoheptanedioate + H2O <=> Acetate + LL-2,6-Diaminoheptanedioate (R02733, EC 3.5.1.47). Catalysed by N-acetyldiaminopimelate deacetylase: OEOE_0773.
Step 8: LL-2,6-Diaminoheptanedioate <=> meso-2,6-Diaminoheptanedioate. Reaction R02735. No gene is listed for this step.
Step 9: meso-2,6-Diaminoheptanedioate <=> L-Lysine. meso-2,6-Diaminoheptanedioate <=> L-Lysine + CO2 (R00451, EC 4.1.1.20). Catalysed by diaminopimelate decarboxylase: OEOE_0771.

## Lysine biosynthesis, succinyl-DAP pathway, aspartate => lysine (module M00016, partly present)
Step 1: L-Aspartate <=> 4-Phospho-L-aspartate. Reaction R00480 (OEOE_1544), as in step 1 of module M00525.
Step 2: 4-Phospho-L-aspartate <=> L-Aspartate 4-semialdehyde. Reaction R02291 (OEOE_0776), as in step 2 of module M00525.
Step 3: L-Aspartate 4-semialdehyde <=> (2S,4S)-4-Hydroxy-2,3,4,5-tetrahydrodipicolinate. Reaction R10147 (OEOE_0774), as in step 3 of module M00525.
Step 4: (2S,4S)-4-Hydroxy-2,3,4,5-tetrahydrodipicolinate <=> 2,3,4,5-Tetrahydrodipicolinate. Reaction R04198 (OEOE_0775), as in step 4 of module M00525. Alternatively: Reaction R04199 (OEOE_0775), as in step 4 of module M00525.
